One subsystem of Lactobacillus kunkeei strain LAce (Tjmoutinho/Lactobacillus), a genome-scale metabolic model of Apilactobacillus kunkeei: 8 reactions and 3 genes.
The model file names no subsystems; reactions are grouped by the subsystem or pathway that their identifiers have in BiGG, VMH, KEGG or MetaCyc, so a group may be only a fragment of its pathway.

1. 5,6,7,8-tetrahydrobiopterin:NAD+ oxidoreductase, EC 1.5.1.34, 1.6.99.7
   NADH + H+ + Dihydrobiopterin <=> NAD + Tetrahydrobiopterin  (cytosol)
   Genes: 148814_._20_._peg_._1153

2. 5,6,7,8-tetrahydrobiopterin:NADP+ oxidoreductase, EC 1.5.1.34
   NADPH + H+ + Dihydrobiopterin <=> NADP + Tetrahydrobiopterin  (cytosol)
   Genes: 148814_._20_._peg_._1153

3. GTP 8,9-hydrolase, EC 3.5.4.16
   H2O + GTP => Formamidopyrimidine nucleoside triphosphate  (cytosol)
   Genes: 148814_._20_._peg_._78

4. formamidopyrimidine nucleoside triphosphate amidohydrolase, EC 3.5.4.16
   H2O + Formamidopyrimidine nucleoside triphosphate <=> Formate + H+ + 2,5-Diaminopyrimidine nucleoside triphosphate  (cytosol)
   Genes: 148814_._20_._peg_._78

5. 2,5-Diaminopyrimidine nucleoside triphosphate mutase, EC 3.5.4.16
   2,5-Diaminopyrimidine nucleoside triphosphate <=> 2,5-Diamino-6-(5'-triphosphoryl-3',4'-trihydroxy-2'-oxopentyl)- amino-4-oxopyrimidine  (cytosol)
   Genes: 148814_._20_._peg_._78

6. 2-Amino-4-hydroxy-6-(erythro-1,2,3-trihydroxypropyl) dihydropteridine triphosphate hydrolase, EC 3.5.4.16
   2,5-Diamino-6-(5'-triphosphoryl-3',4'-trihydroxy-2'-oxopentyl)- amino-4-oxopyrimidine => H2O + 7,8-Dihydroneopterin 3'-triphosphate  (cytosol)
   Genes: 148814_._20_._peg_._78

7. 7,8-dihydropteroate:L-glutamate ligase (ADP-forming), EC 6.3.2.12, 6.3.2.17
   ATP + L-Glutamate + Dihydropteroate => ADP + Phosphate + H+ + Dihydrofolate  (cytosol)
   Genes: 148814_._20_._peg_._519 and 148814_._20_._peg_._519

8. Tetrahydrofolate:L-glutamate gamma-ligase (ADP-forming), EC 6.3.2.17
   ATP + L-Glutamate + Tetrahydrofolate => ADP + Phosphate + H+ + THF-L-glutamate  (cytosol)
   Genes: 148814_._20_._peg_._519 and 148814_._20_._peg_._519

Genes: 148814_._20_._peg_._78, 148814_._20_._peg_._1153, 148814_._20_._peg_._519

Subsystem: Folate biosynthesis